One subsystem of Leaf67 (apachecolab/GEM-Generation-Pipeline), a genome-scale metabolic model of an organism or community that the file does not name: 3 reactions and 2 genes.

1. Adenine phosphoribosyltransferase, EC 2.4.2.7, 2.4.2.8
   Adenine + 5-Phospho-alpha-D-ribose 1-diphosphate -> AMP + Diphosphate  (cytosol)
   Genes: WP_235531913.1
   Rhea 16609, 16610; KEGG R00190; MetaNetX MNXR190607

2. Guanine phosphoribosyltransferase, EC 2.4.2.22, 2.4.2.7, 2.4.2.8
   Guanine + 5-Phospho-alpha-D-ribose 1-diphosphate -> GMP + Diphosphate  (cytosol)
   Genes: WP_055998110.1
   Rhea 25424, 25425; KEGG R01229; MetaNetX MNXR145113

3. Hypoxanthine phosphoribosyltransferase (Hypoxanthine), EC 2.4.2.8
   Hypoxanthine + 5-Phospho-alpha-D-ribose 1-diphosphate -> IMP + Diphosphate  (cytosol)
   Genes: WP_055998110.1
   Rhea 17973, 17974; KEGG R01132; MetaNetX MNXR145269

Genes: WP_235531913.1, WP_055998110.1

Subsystem: Nucleotide salvage pathway